Murein Recycling in an organism or community that the file does not name
Subsystem of CS_bin_14_pep (JianfengLiu1/Biohydrogen_GEMs_iMeta), a genome-scale metabolic model of an organism or community that the file does not name. It holds 8 reactions and 3 genes.
The model file names no subsystems; reactions are grouped by the subsystem or pathway that their identifiers have in BiGG, VMH, KEGG or MetaCyc, so a group may be only a fragment of its pathway.

reaction | equation | compartment | EC | gene rule | PMID
Murein D,D-endopeptidase (murein4px4px4p) (periplasm) | H2O + Three disacharide linked murein units (tetrapeptide crosslinked tetrapeptide (A2pm->D-ala) & tetrapeptide corsslinked tetrapeptide (A2pm->D-ala)) (middle of chain) → Three disacharide linked murein units (tetrapeptide crosslinked tetrapeptide (A2pm->D-ala), one uncrosslinked tetrapaptide) (middle of chain) | periplasm | - | - | -
Murein lytic transglycosylase (murein4px4p4p) (periplasm) | Three disacharide linked murein units (tetrapeptide crosslinked tetrapeptide (A2pm->D-ala), one uncrosslinked tetrapaptide) (middle of chain) → N-Acetyl-D-glucosamine(anhydrous)N-Acetylmuramyl-tetrapeptide + Two disacharide linked murein units, tetrapeptide corsslinked tetrapeptide (A2pm->D-ala) (middle of chain) | periplasm | - | - | -
N-Acetyl-D-glucosamine(anhydrous)N-Acetylmuramyl-tetrapeptide amidase (periplasm) | N-Acetyl-D-glucosamine(anhydrous)N-Acetylmuramyl-tetrapeptide + H2O → L-alanine-D-glutamate-meso-2,6-diaminoheptanedioate-D-alanine + N-Acetyl-D-glucosamine(anhydrous)N-Acetylmuramic acid | periplasm | - | CS_bin_14_GM001431 | -
Murein D,D-endopeptidase (murein4px4p) (periplasm) | H2O + Two disacharide linked murein units, tetrapeptide corsslinked tetrapeptide (A2pm->D-ala) (middle of chain) → Two linked disacharide tetrapeptide murein units (uncrosslinked, middle of chain) | periplasm | - | - | -
Murein lytic transglycosylase (murein4p4p) (periplasm) | Two linked disacharide tetrapeptide murein units (uncrosslinked, middle of chain) → 2 N-Acetyl-D-glucosamine(anhydrous)N-Acetylmuramyl-tetrapeptide | periplasm | - | - | -
Murein L,D-endopeptidase (murein5px3p) (periplasm) | H2O + Two disacharide linked murein units, pentapeptide corsslinked tripeptide (A2pm->A2pm) (middle of chain) → Two linked disacharide pentapeptide and tripeptide murein units (uncrosslinked, middle of chain) | periplasm | - | CS_bin_14_GM000473 or CS_bin_14_GM001147 | -
Murein lytic transglycosylase (murein4p3p) (periplasm) | Two linked disacharide tetrapeptide and tripeptide murein units (uncrosslinked, middle of chain) → N-Acetyl-D-glucosamine(anhydrous)N-Acetylmuramyl-tripeptide + N-Acetyl-D-glucosamine(anhydrous)N-Acetylmuramyl-tetrapeptide | periplasm | - | - | -
N-Acetyl-D-glucosamine(anhydrous)N-Acetylmuramyl-tripeptide amidase (periplasm) | N-Acetyl-D-glucosamine(anhydrous)N-Acetylmuramyl-tripeptide + H2O → L-alanine-D-glutamate-meso-2,6-diaminoheptanedioate + N-Acetyl-D-glucosamine(anhydrous)N-Acetylmuramic acid | periplasm | - | CS_bin_14_GM001431 | -

Genes: CS_bin_14_GM001431, CS_bin_14_GM000473, CS_bin_14_GM001147